Pathway: Valine, leucine and isoleucine biosynthesis - Bacillus sp. PM8313
KEGG pathway bapm00290
Organism: Bacillus sp. PM8313 (Prokaryotes > Bacteria > Bacilli > Caryophanales)
Genes are placed on KEGG's reference pathway by orthology. The organism may not use every step.
Only part of this genome's gene assignments is listed here.
Class: Metabolism > Amino acid metabolism

[Reactions]
- Pyruvate => (S)-2-Acetolactate. (S)-2-Acetolactate + CO2 <=> 2 Pyruvate (R00226, EC 2.2.1.6). Catalysed by acetolactate synthase I/III small subunit: ilvN (K9N56_16795).
- 2-Oxobutanoate => (S)-2-Aceto-2-hydroxybutanoate. Pyruvate + 2-Oxobutanoate <=> (S)-2-Aceto-2-hydroxybutanoate + CO2 (R08648, EC 2.2.1.6). Catalysed by acetolactate synthase I/III small subunit: ilvN.
- L-Threonine => 2-Oxobutanoate. L-Threonine <=> 2-Oxobutanoate + Ammonia (R00996, EC 4.3.1.19). Catalysed by threonine dehydratase: ilvA (K9N56_13330).

[Modules complete in this genome]
- Isoleucine biosynthesis, threonine => 2-oxobutanoate => isoleucine (M00570)
